Organism: Bos taurus
Category: Metabolic
Propagated by homology from PW041820

Summary
A triglyceride (TG, triacylglycerol, TAG, or triacylglyceride) is an ester derived from glycerol and three fatty acids. Triglycerides are the main constituents of body fat in humans and other animals, as well as vegetable fat. They are also present in the blood to enable the bidirectional transference of adipose fat and blood glucose from the liver, and are a major component of human skin oils. (Wikipedia) De novo biosynthesis of triglycerides is also known as the phosphatidic acid pathway, and it is mainly associated with the liver and adipose tissue. All membrane-localized enzymes are coloured dark green in the image. First, dihydroxyacetone phosphate (or glycerone phosphate) from glycolysis is used by the cytosolic enzyme glycerol-3-phosphate dehydrogenase [NAD(+)] to synthesize sn-glycerol 3-phosphate. Second, the mitochondrial outer membrane enzyme glycerol-3-phosphate acyltransferase esterifies an acyl-group to the sn-1 position of sn-glycerol 3-phosphate to form 1-acyl-sn-glycerol 3-phosphate (lysophosphatidic acid or LPA). The next three steps are localized to the endoplasmic reticulum membrane. The enzyme 1-acyl-sn-glycerol-3-phosphate acyltransferase converts LPA into phosphatidic acid (1,2-diacyl-sn-glycerol 3-phosphate) by esterifying an acyl-group to the sn-2 position of the glycerol backbone. Next, magnesium-dependent phosphatidate phosphatase catalyzes the conversion of phosphatidic acid into diacylglycerol. Last, the enzyme diacylglycerol O-acyltransferase synthesizes triacylglycerol from diacylglycerol and a fatty acyl-CoA.

Reactions among these elements
1. Dihydroxyacetone phosphate + NADH => Glycerol 3-phosphate + NAD; catalysed by Glycerol-3-phosphate dehydrogenase [NAD(+)], cytoplasmic (GPD1)
2. Isoheneicosanoyl-CoA + Glycerol 3-phosphate => Coenzyme A + LysoPA(i-21:0/0:0); catalysed by Glycerol-3-phosphate acyltransferase (GNPAT)
3. LysoPA(i-21:0/0:0) + Stearoyl-CoA => Coenzyme A + PA(i-21:0/18:0); catalysed by 1-Acyl-sn-glycerol-3-phosphate acyltransferase (AGPAT1)
4. PA(i-21:0/18:0) + Water => DG(i-21:0/18:0/0:0) + Phosphate; catalysed by Phosphatidate phosphatase

Proteins
Glycerol-3-phosphate dehydrogenase [NAD(+)], cytoplasmic (GPD1, Q5EA88)

Metabolites
Coenzyme A; DG(i-21:0/18:0/0:0); Dihydroxyacetone phosphate; Glycerol 3-phosphate; Hydrogen Ion; Isoheneicosanoyl-CoA; LysoPA(i-21:0/0:0); NAD; NADH; PA(i-21:0/18:0); Phosphate; Stearoyl-CoA; TG(i-21:0/18:0/16:0); Water

Pathway: De Novo Triacylglycerol Biosynthesis TG(i-21:0/18:0/16:0) (PW166156)